Generated by homology with MetaCyc database (JunGeng/Microbiota-D3): L-arginine biosynthesis IV (archaebacteria)
Organism: Bacteroides thetaiotaomicron
4 reactions and 6 genes.

reaction | equation | compartment | EC | gene rule | PMID
[LysW]-L-glutamate 5-phosphate reductase | C-terminal-gamma-(5-phospho-L-glutamyl )-L-glutamate group + NADPH + H+ => C-terminal-gamma-(L-glutamyl 5-semialdehyde)-L-glutamyl group + NADP+ + phosphate | system | 1.2.1.38 | NP_812670.1 | -
arginosuccinate synthetase;argininosuccinate synthase | ATP + L-aspartate + L-citrulline => AMP + L-arginino-succinate + diphosphate + H+ | system | 6.3.4.5 | NP_812671.1 | -
argininosuccinate lyase;argininosuccinase | L-arginino-succinate <=> L-arginine + fumarate | system | 4.3.2.1 | NP_812644.1 | -
carbamoyl phosphate synthase;carbamoyl-phosphate synthetase;carbamoyl phosphate synthetase;glutamine-dependent carbamoyl-phosphate synthase;carbamoyl-phosphate synthase (glutamine-hydrolysing) | 2 ATP + L-glutamine + hydrogencarbonate + H2O => 2 ADP + carbamoyl phosphate + L-glutamate + 2 H+ + phosphate | system | 6.3.5.5 | NP_809469.1 or NP_809470.1 or NP_812777.1 | -

Genes: NP_812670.1, NP_812671.1, NP_812644.1, NP_809469.1, NP_809470.1, NP_812777.1